Pathway: Metabolic pathways - Brucella anthropi ATCC 49188 (part 8 of 9)
KEGG pathway oan01100
Organism: Brucella anthropi ATCC 49188 (Prokaryotes > Bacteria > Alphaproteobacteria > Brucella)
Genes are placed on KEGG's reference pathway by orthology. The organism may not use every step.

[Further reactions]
sn-Glycerol 3-phosphate <=> Glycerone phosphate. sn-Glycerol 3-phosphate + FAD <=> Glycerone phosphate + FADH2 (R00848, EC 1.1.5.3). Catalysed by glycerol-3-phosphate dehydrogenase: Oant_0269, Oant_2461, Oant_2918, Oant_3077.
sn-Glycerol 3-phosphate <=> 1-Acyl-sn-glycerol 3-phosphate. Acyl phosphate + sn-Glycerol 3-phosphate <=> 1-Acyl-sn-glycerol 3-phosphate + Orthophosphate (R12241, EC 2.3.1.275). Catalysed by acyl phosphate:glycerol-3-phosphate acyltransferase: Oant_3668.
Acylglycerone phosphate <=> O-Alkylglycerone phosphate. Acylglycerone phosphate + Long-chain alcohol <=> O-Alkylglycerone phosphate + Long-chain acid anion (R04311, EC 2.5.1.26). Catalysed by alkyldihydroxyacetonephosphate synthase: Oant_2462.
1,2-Diacyl-sn-glycerol <=> Phosphatidate. ATP + 1,2-Diacyl-sn-glycerol <=> ADP + Phosphatidate (R02240, EC 2.7.1.107). Catalysed by diacylglycerol kinase (ATP): Oant_2096.
N-Acetyl-D-glucosamine 6-phosphate <=> D-Glucosamine 6-phosphate. N-Acetyl-D-glucosamine 6-phosphate + H2O <=> D-Glucosamine 6-phosphate + Acetate (R02059, EC 3.5.1.25). Catalysed by N-acetylglucosamine-6-phosphate deacetylase: Oant_1456.
N-Acetyl-D-glucosamine 6-phosphate <=> N-Acetylmuramic acid 6-phosphate. (R)-Lactate + N-Acetyl-D-glucosamine 6-phosphate <=> N-Acetylmuramic acid 6-phosphate + H2O (R08555, EC 4.2.1.126). Catalysed by N-acetylmuramic acid 6-phosphate etherase: Oant_3125.
Taurocholate <=> Cholic acid. Taurocholate + H2O <=> Cholic acid + Taurine (R02797, EC 3.5.1.24). Catalysed by choloylglycine hydrolase: Oant_1703.
Glycocholate <=> Cholic acid. Glycocholate + H2O <=> Cholic acid + Glycine (R05835, EC 3.5.1.24). Catalysed by choloylglycine hydrolase: Oant_1703.
CDP-diacylglycerol <=> Phosphatidylglycerophosphate. CDP-diacylglycerol + sn-Glycerol 3-phosphate <=> CMP + Phosphatidylglycerophosphate (R01801, EC 2.7.8.5). Catalysed by CDP-diacylglycerol---glycerol-3-phosphate 3-phosphatidyltransferase: Oant_2590.
Cardiolipin <=> Phosphatidylglycerol. 2 Phosphatidylglycerol <=> Cardiolipin + Glycerol (R07390, EC 2.7.8.-). Catalysed by cardiolipin synthase A/B: Oant_1323.
D-Glucose 6-phosphate <=> D-Glucose. ATP + D-Glucose <=> ADP + D-Glucose 6-phosphate (R00299, EC 2.7.1.2). Catalysed by glucokinase: Oant_1332.
D-Glucose 6-phosphate <=> D-Fructose 6-phosphate (R00771, EC 5.3.1.9). Catalysed by glucose-6-phosphate isomerase: Oant_0369.
D-Ornithine <=> 5-Amino-2-oxopentanoic acid. D-Ornithine + 2-Oxo acid <=> 5-Amino-2-oxopentanoic acid + D-Amino acid (R02459, EC 2.6.1.21). Catalysed by D-alanine transaminase: Oant_1427, Oant_3562, Oant_4609.
Glutathione <=> Cys-Gly. Glutathione + H2O <=> Cys-Gly + L-Glutamate (R00494, EC 3.4.19.13). Catalysed by gamma-glutamyltranspeptidase / glutathione hydrolase: Oant_4407.
Cys-Gly <=> Glycine + L-Cysteine. Cys-Gly + H2O <=> L-Cysteine + Glycine (R00899, EC 3.4.11.1, 3.4.11.2). Catalysed by leucyl aminopeptidase: Oant_0730, Oant_2600; aminopeptidase N: Oant_2662.
Glutathione <=> (5-L-Glutamyl)-L-amino acid. Glutathione + L-Amino acid <=> Cys-Gly + (5-L-Glutamyl)-L-amino acid (R01262, EC 2.3.2.2). Catalysed by gamma-glutamyltranspeptidase / glutathione hydrolase: Oant_4407.
Glutathione <=> R-S-Glutathione. RX + Glutathione <=> Halide + R-S-Glutathione (R03522, EC 2.5.1.18). Catalysed by glutathione S-transferase: Oant_0033, Oant_1298, Oant_1338, Oant_1991, Oant_2238, Oant_2584, Oant_3477, Oant_3950.
R-S-Glutathione <=> R-S-Cysteinylglycine. R-S-Glutathione + H2O <=> R-S-Cysteinylglycine + L-Glutamate (R03916, EC 2.3.2.2). Catalysed by gamma-glutamyltranspeptidase / glutathione hydrolase: Oant_4407.
R-S-Cysteinylglycine <=> S-Substituted L-cysteine. R-S-Cysteinylglycine + H2O <=> S-Substituted L-cysteine + Glycine (R04951, EC 3.4.11.1, 3.4.11.2). Catalysed by leucyl aminopeptidase: Oant_0730, Oant_2600; aminopeptidase N: Oant_2662.
Glutathione disulfide <=> Glutathione. 2 Glutathione + NADP+ <=> Glutathione disulfide + NADPH + H+ (R00115, EC 1.8.1.7). Catalysed by glutathione reductase (NADPH): Oant_2094.
Glutathione <=> 5-Oxoproline + Cys-Gly. Glutathione <=> Cys-Gly + 5-Oxoproline (R11861, EC 4.3.2.7). Catalysed by glutathione-specific gamma-glutamylcyclotransferase: Oant_0990, Oant_4148.
Glutathione disulfide <=> Glutathione. 2 Glutathione + ROOH <=> Glutathione disulfide + H2O + ROH (R12578, EC 1.11.1.27). Catalysed by glutaredoxin/glutathione-dependent peroxiredoxin: Oant_0592.
L-Fucose <=> L-Fucono-1,5-lactone. L-Fucose + NAD+ <=> L-Fucono-1,5-lactone + NADH + H+ (R08926, EC 1.1.1.122). Catalysed by D-threo-aldose 1-dehydrogenase: Oant_0357.
Nitroalkane <=> Nitrite. Ethylnitronate + Oxygen + Reduced FMN <=> Acetaldehyde + Nitrite + FMN + H2O (R00025, EC 1.13.12.16). Catalysed by nitronate monooxygenase: Oant_4046.
Peptide <=> L-Proline. Peptide + H2O <=> L-Proline + Peptide (R00135, EC 3.4.11.5). Catalysed by proline iminopeptidase: Oant_0407, Oant_3085.
4-Carboxy-4-hydroxy-2-oxoadipate <=> Oxaloacetate. 4-Carboxy-4-hydroxy-2-oxoadipate <=> Oxaloacetate + Pyruvate (R00350, EC 4.1.3.17). Catalysed by 4-hydroxy-4-methyl-2-oxoglutarate aldolase: Oant_4150.
4-Hydroxy-2-oxoglutarate <=> Glyoxylate. 4-Hydroxy-2-oxoglutarate <=> Pyruvate + Glyoxylate (R00470, EC 4.1.3.42). Catalysed by 2-dehydro-3-deoxyphosphogluconate aldolase / (4S)-4-hydroxy-2-oxoglutarate aldolase: Oant_4257.
L-Asparagine <=> L-Aspartate. L-Asparagine + H2O <=> L-Aspartate + Ammonia (R00485, EC 3.5.1.1). Catalysed by L-asparaginase: Oant_3399; L-asparaginase / beta-aspartyl-peptidase: Oant_0630, Oant_3084.
L-Asparagine <=> L-Aspartate. ATP + L-Aspartate + L-Glutamine + H2O <=> AMP + Diphosphate + L-Asparagine + L-Glutamate (R00578, EC 6.3.5.4). Catalysed by asparagine synthase (glutamine-hydrolysing): Oant_2962.
ITP <=> IMP. ITP + H2O <=> IMP + Diphosphate (R00720, EC 3.6.1.66). Catalysed by XTP/dITP diphosphohydrolase: Oant_0184; nucleoside triphosphate diphosphatase: Oant_2150.
ITP <=> IDP. ATP + IDP <=> ADP + ITP (R00722, EC 2.7.4.6). Catalysed by nucleoside-diphosphate kinase: Oant_2594.
Ethanol <=> Acetaldehyde. Ethanol + NADP+ <=> Acetaldehyde + NADPH + H+ (R00746, EC 1.1.1.2). Catalysed by alcohol dehydrogenase (NADP+): Oant_3605.
Ethanol <=> Acetaldehyde. Ethanol + NAD+ <=> Acetaldehyde + NADH + H+ (R00754, EC 1.1.1.1). Catalysed by alcohol dehydrogenase: Oant_2374, Oant_3883; S-(hydroxymethyl)glutathione dehydrogenase / alcohol dehydrogenase: Oant_0144; alcohol dehydrogenase, propanol-preferring: Oant_0272.
Mannitol <=> D-Fructose. Mannitol + NAD+ <=> D-Fructose + NADH + H+ (R00868, EC 1.1.1.67). Catalysed by mannitol 2-dehydrogenase: Oant_3848.
D-Sorbitol <=> D-Fructose. D-Sorbitol + NAD+ <=> D-Fructose + NADH + H+ (R00875, EC 1.1.1.-). Catalysed by galactitol 2-dehydrogenase / sorbitol dehydrogenase: Oant_3850.
Dolichyl phosphate D-mannose <=> GDP-mannose + Dolichyl phosphate. GDP-mannose + Dolichyl phosphate <=> GDP + Dolichyl phosphate D-mannose (R01009, EC 2.4.1.83). Catalysed by dolichol-phosphate mannosyltransferase: Oant_2752.
D-Ribose <=> D-Ribose 5-phosphate. ATP + D-Ribose <=> ADP + D-Ribose 5-phosphate (R01051, EC 2.7.1.15). Catalysed by ribokinase: Oant_2838, Oant_4447.
O-Acetyl-L-homoserine <=> L-Homocysteine. O-Acetyl-L-homoserine + Hydrogen sulfide <=> L-Homocysteine + Acetate (R01287, EC 2.5.1.49). Catalysed by O-acetylhomoserine (thiol)-lyase: Oant_2492.
Acyl-[acyl-carrier protein] <=> trans-2,3-Dehydroacyl-[acyl-carrier protein]. Acyl-[acyl-carrier protein] + NADP+ <=> trans-2,3-Dehydroacyl-[acyl-carrier protein] + NADPH + H+ (R01404, EC 1.3.1.10). Catalysed by enoyl-[acyl-carrier protein] reductase I: Oant_0535, Oant_0741.
5-Methylcytosine <=> Thymine. 5-Methylcytosine + H2O <=> Thymine + Ammonia (R01411, EC 3.5.4.1). Catalysed by cytosine/creatinine deaminase: Oant_3311, Oant_3872.
D-Xylonate <=> 2-Dehydro-3-deoxy-D-xylonate. D-Xylonate <=> 2-Dehydro-3-deoxy-D-xylonate + H2O (R02429, EC 4.2.1.82). Catalysed by xylonate dehydratase: Oant_1421.
D-Xylose <=> D-Xylulose (R01432, EC 5.3.1.5). Catalysed by xylose isomerase: Oant_3411.
Cob(I)alamin <=> Cobamide coenzyme. ATP + Cob(I)alamin <=> Triphosphate + Cobamide coenzyme (R01492, EC 2.5.1.17). Catalysed by cob(I)alamin adenosyltransferase: Oant_1007; cob(I)alamin adenosyltransferase: Oant_1878.
Deoxycytidine <=> dCMP. dCMP + H2O <=> Deoxycytidine + Orthophosphate (R01664, EC 3.1.3.5, 3.1.3.89). Catalysed by 5'/3'-nucleotidase: Oant_2341; 5'-nucleotidase: Oant_2623.
Pyridoxal <=> Pyridoxamine. Pyridoxamine + H2O + Oxygen <=> Pyridoxal + Ammonia + Hydrogen peroxide (R01710, EC 1.4.3.5). Catalysed by pyridoxamine 5'-phosphate oxidase: Oant_0531.
Pyridoxal <=> Pyridoxine. Pyridoxine + Oxygen <=> Pyridoxal + Hydrogen peroxide (R01711, EC 1.4.3.5). Catalysed by pyridoxamine 5'-phosphate oxidase: Oant_0531.
(R)-S-Lactoylglutathione <=> (R)-Lactate. (R)-S-Lactoylglutathione + H2O <=> Glutathione + (R)-Lactate (R01736, EC 3.1.2.6). Catalysed by hydroxyacylglutathione hydrolase: Oant_0923, Oant_1648.
2-Keto-D-gluconic acid <=> D-Gluconic acid. D-Gluconic acid + FAD <=> 2-Keto-D-gluconic acid + FADH2 (R01741, EC 1.1.99.3). Catalysed by gluconate 2-dehydrogenase alpha chain: Oant_3608; gluconate 2-dehydrogenase gamma chain: Oant_3609; gluconate 2-dehydrogenase (acceptor) , cytochrome c subunit: Oant_0689.
O-Acetyl-L-homoserine <=> L-Homoserine. Acetyl-CoA + L-Homoserine <=> CoA + O-Acetyl-L-homoserine (R01776, EC 2.3.1.31). Catalysed by homoserine O-succinyltransferase/O-acetyltransferase: Oant_3489.
Quinate <=> 3-Dehydroquinate. Quinate + NAD+ <=> 3-Dehydroquinate + NADH + H+ (R01872, EC 1.1.1.24). Catalysed by quinate/shikimate dehydrogenase (NAD+): Oant_4426.
D-Glucosamine <=> D-Glucosamine 6-phosphate. ATP + D-Glucosamine <=> ADP + D-Glucosamine 6-phosphate (R01961, EC 2.7.1.8). Catalysed by glucosamine kinase: Oant_3124, Oant_3545, Oant_4172.
O-Acetyl-L-homoserine <=> L-Homocysteine. O-Acetyl-L-homoserine + Thiosulfate + Thioredoxin + H+ <=> L-Homocysteine + Sulfite + Thioredoxin disulfide + Acetate (R02026). Catalysed by O-acetylhomoserine (thiol)-lyase: Oant_2492.
Imidazole-4-acetaldehyde <=> Imidazole-4-acetate. Imidazole-4-acetaldehyde + NAD+ + H2O <=> Imidazole-4-acetate + NADH + H+ (R04065, EC 1.2.1.3). Catalysed by aldehyde dehydrogenase (NAD+): Oant_1286, Oant_2836, Oant_3782.
Mannitol <=> D-Mannitol 1-phosphate. D-Mannitol 1-phosphate + H2O <=> Mannitol + Orthophosphate (R02167, EC 3.1.3.22). Catalysed by mannitol-1-/sugar-/sorbitol-6-phosphatase: Oant_2365.
Nicotinamide-beta-riboside <=> Nicotinamide D-ribonucleotide. Nicotinamide D-ribonucleotide + H2O <=> Nicotinamide-beta-riboside + Orthophosphate (R02323, EC 3.1.3.5). Catalysed by 5'/3'-nucleotidase: Oant_2341.
Nicotinamide D-ribonucleotide <=> NAD+. NAD+ + H2O <=> AMP + Nicotinamide D-ribonucleotide (R00103, EC 3.6.1.22, 3.6.1.9). Catalysed by NAD+ diphosphatase: Oant_0019; nucleoside triphosphate diphosphatase: Oant_2150.
Nicotinamide D-ribonucleotide <=> NAD+. ATP + Nicotinamide D-ribonucleotide <=> Diphosphate + NAD+ (R00137, EC 2.7.7.18). Catalysed by nicotinate-nucleotide adenylyltransferase: Oant_1057.
Nicotinamide D-ribonucleotide <=> Nicotinate D-ribonucleotide. Nicotinamide D-ribonucleotide + H2O <=> Nicotinate D-ribonucleotide + Ammonia (R02322, EC 3.5.1.42). Catalysed by nicotinamide-nucleotide amidase: Oant_2068.
L-Rhamnose <=> L-Rhamnulose (R02437, EC 5.3.1.14). Catalysed by L-rhamnose isomerase / sugar isomerase: Oant_3573.
Deoxyuridine <=> dUMP. dUMP + H2O <=> Deoxyuridine + Orthophosphate (R02102, EC 3.1.3.5, 3.1.3.89). Catalysed by 5'/3'-nucleotidase: Oant_2341; 5'-nucleotidase: Oant_2623.
(R)-Lactaldehyde <=> Methylglyoxal. (R)-Lactaldehyde + NAD+ <=> Methylglyoxal + NADH + H+ (R02527, EC 1.1.1.79). Catalysed by glyoxylate/hydroxypyruvate reductase: Oant_0010, Oant_4836.
(R)-S-Lactoylglutathione <=> Methylglyoxal. (R)-S-Lactoylglutathione <=> Glutathione + Methylglyoxal (R02530, EC 4.4.1.5). Catalysed by lactoylglutathione lyase: Oant_0062, Oant_1922.
beta-D-Fructose 6-phosphate <=> alpha-D-Glucose 6-phosphate. alpha-D-Glucose 6-phosphate <=> beta-D-Fructose 6-phosphate (R02740, EC 5.3.1.9). Catalysed by glucose-6-phosphate isomerase: Oant_0369.
2-Deoxy-D-ribose 5-phosphate <=> D-Glyceraldehyde 3-phosphate. 2-Deoxy-D-ribose 5-phosphate <=> D-Glyceraldehyde 3-phosphate + Acetaldehyde (R01066, EC 4.1.2.4). Catalysed by deoxyribose-phosphate aldolase: Oant_2837.
2-Deoxy-D-ribose 5-phosphate <=> Deoxyribose. 2-Deoxy-D-ribose 5-phosphate + ADP <=> Deoxyribose + ATP (R02750, EC 2.7.1.15, 2.7.1.229). Catalysed by ribokinase: Oant_2838, Oant_4447.
3-Oxoacyl-[acyl-carrier protein] <=> (3R)-3-Hydroxyacyl-[acyl-carrier protein]. (3R)-3-Hydroxyacyl-[acyl-carrier protein] + NADP+ <=> 3-Oxoacyl-[acyl-carrier protein] + NADPH + H+ (R02767, EC 1.1.1.100). Catalysed by 3-oxoacyl-[acyl-carrier protein] reductase: Oant_0571, Oant_1287, Oant_2101, Oant_2226, Oant_3448, Oant_3955.
(3R)-3-Hydroxyacyl-[acyl-carrier protein] <=> trans-2,3-Dehydroacyl-[acyl-carrier protein]. (3R)-3-Hydroxyacyl-[acyl-carrier protein] <=> trans-2,3-Dehydroacyl-[acyl-carrier protein] + H2O (R10208, EC 4.2.1.59). Catalysed by 3-hydroxyacyl-[acyl-carrier protein] dehydratase / trans-2-decenoyl-[acyl-carrier protein] isomerase: Oant_0739; 3-hydroxyacyl-[acyl-carrier-protein] dehydratase: Oant_2038.
UDP-N-acetylmuramoyl-L-alanine <=> UDP-N-acetylmuramoyl-L-alanyl-D-glutamate. ATP + UDP-N-acetylmuramoyl-L-alanine + D-Glutamate <=> ADP + Orthophosphate + UDP-N-acetylmuramoyl-L-alanyl-D-glutamate (R02783, EC 6.3.2.9). Catalysed by UDP-N-acetylmuramoylalanine--D-glutamate ligase: Oant_1742.
UDP-N-acetylmuramoyl-L-alanyl-gamma-D-glutamyl-L-lysine <=> UDPMurNAc(oyl-L-Ala-D-gamma-Glu-L-Lys-D-Ala-D-Ala). ATP + UDP-N-acetylmuramoyl-L-alanyl-gamma-D-glutamyl-L-lysine + D-Alanyl-D-alanine <=> ADP + Orthophosphate + UDPMurNAc(oyl-L-Ala-D-gamma-Glu-L-Lys-D-Ala-D-Ala) (R04573, EC 6.3.2.10). Catalysed by UDP-N-acetylmuramoyl-tripeptide--D-alanyl-D-alanine ligase: Oant_1740.
UDPMurNAc(oyl-L-Ala-D-gamma-Glu-L-Lys-D-Ala-D-Ala) <=> MurAc(oyl-L-Ala-D-gamma-Glu-L-Lys-D-Ala-D-Ala)-diphospho-undecaprenol. UDPMurNAc(oyl-L-Ala-D-gamma-Glu-L-Lys-D-Ala-D-Ala) + di-trans,poly-cis-Undecaprenyl phosphate <=> UMP + MurAc(oyl-L-Ala-D-gamma-Glu-L-Lys-D-Ala-D-Ala)-diphospho-undecaprenol (R05629, EC 2.7.8.13). Catalysed by phospho-N-acetylmuramoyl-pentapeptide-transferase: Oant_1741.
MurAc(oyl-L-Ala-D-gamma-Glu-L-Lys-D-Ala-D-Ala)-diphospho-undecaprenol <=> Undecaprenyl-diphospho-N-acetylmuramoyl-(N-acetylglucosamine)-L-alanyl-gamma-D-glutamyl-L-lysyl-D-alanyl-D-alanine. MurAc(oyl-L-Ala-D-gamma-Glu-L-Lys-D-Ala-D-Ala)-diphospho-undecaprenol + UDP-N-acetyl-alpha-D-glucosamine <=> Undecaprenyl-diphospho-N-acetylmuramoyl-(N-acetylglucosamine)-L-alanyl-gamma-D-glutamyl-L-lysyl-D-alanyl-D-alanine + UDP (R05662, EC 2.4.1.227). Catalysed by UDP-N-acetylglucosamine--N-acetylmuramyl-(pentapeptide) pyrophosphoryl-undecaprenol N-acetylglucosamine transferase: Oant_1744.
XTP <=> Xanthosine 5'-phosphate. XTP + H2O <=> Xanthosine 5'-phosphate + Diphosphate (R02720, EC 3.6.1.66). Catalysed by XTP/dITP diphosphohydrolase: Oant_0184.
Pantetheine <=> Pantetheine 4'-phosphate. ATP + Pantetheine <=> ADP + Pantetheine 4'-phosphate (R02971, EC 2.7.1.33). Catalysed by type I pantothenate kinase: Oant_0832.
UDP-N-acetylmuramoyl-L-alanine <=> UDP-N-acetylmuramate. ATP + UDP-N-acetylmuramate + L-Alanine <=> ADP + Orthophosphate + UDP-N-acetylmuramoyl-L-alanine (R03193, EC 6.3.2.8). Catalysed by UDP-N-acetylmuramate--alanine ligase: Oant_1745.
4-Trimethylammoniobutanal <=> 4-Trimethylammoniobutanoate. 4-Trimethylammoniobutanal + NAD+ + H2O <=> 4-Trimethylammoniobutanoate + NADH + H+ (R03283, EC 1.2.1.3). Catalysed by aldehyde dehydrogenase (NAD+): Oant_1286, Oant_2836, Oant_3782.
2-Carboxy-2,5-dihydro-5-oxofuran-2-acetate <=> 3-Carboxy-cis,cis-muconate (R03307, EC 5.5.1.2). Catalysed by 3-carboxy-cis,cis-muconate cycloisomerase: Oant_3729.
3-Carboxy-cis,cis-muconate <=> 3,4-Dihydroxybenzoate. 3,4-Dihydroxybenzoate + Oxygen <=> 3-Carboxy-cis,cis-muconate (R01631, EC 1.13.11.3). Catalysed by protocatechuate 3,4-dioxygenase, alpha subunit: Oant_3728; protocatechuate 3,4-dioxygenase, beta subunit: Oant_3727.
2-Carboxy-2,5-dihydro-5-oxofuran-2-acetate <=> 2-Oxo-2,3-dihydrofuran-5-acetate. 2-Carboxy-2,5-dihydro-5-oxofuran-2-acetate <=> 2-Oxo-2,3-dihydrofuran-5-acetate + CO2 (R03470, EC 4.1.1.44). Catalysed by 4-carboxymuconolactone decarboxylase: Oant_3726.
2',3'-Cyclic AMP <=> 3'-AMP. 2',3'-Cyclic AMP + H2O <=> 3'-AMP (R03537, EC 3.1.4.16). Catalysed by 2',3'-cyclic-nucleotide 2'-phosphodiesterase: Oant_1195.
3'-AMP <=> Adenosine. 3'-AMP + H2O <=> Adenosine + Orthophosphate (R01562, EC 3.1.3.6). Catalysed by 5'/3'-nucleotidase: Oant_2341.
2',3'-Cyclic UMP <=> 3'-UMP. 2',3'-Cyclic UMP + H2O <=> 3'-UMP (R03538, EC 3.1.4.16). Catalysed by 2',3'-cyclic-nucleotide 2'-phosphodiesterase: Oant_1195.
3'-UMP <=> Uridine. 3'-UMP + H2O <=> Uridine + Orthophosphate (R01877, EC 3.1.3.6). Catalysed by 5'/3'-nucleotidase: Oant_2341.
Carbamate <=> Carbamoyl phosphate. ATP + Carbamate <=> ADP + Carbamoyl phosphate (R01395, EC 2.7.2.2, 6.3.5.5). Catalysed by carbamate kinase: Oant_4648; carbamoyl-phosphate synthase large subunit: Oant_1679; carbamoyl-phosphate synthase small subunit: Oant_1683.
L-Selenocysteine <=> L-Alanine + Hydrogen selenide. L-Selenocysteine + Reduced acceptor <=> Hydrogen selenide + L-Alanine + Acceptor (R03599, EC 4.4.1.16). Catalysed by cysteine desulfurase / selenocysteine lyase: Oant_2252.
Hydrogen selenide <=> Selenophosphoric acid. ATP + Hydrogen selenide + H2O <=> AMP + Selenophosphoric acid + Orthophosphate (R03595, EC 2.7.9.3). Catalysed by selenide, water dikinase: Oant_2860.
Selenophosphoric acid <=> L-Selenocysteinyl-tRNA(Sec). L-Seryl-tRNA(Sec) + Selenophosphoric acid <=> L-Selenocysteinyl-tRNA(Sec) + Orthophosphate (R08219, EC 2.9.1.1). Catalysed by L-seryl-tRNA(Ser) seleniumtransferase: Oant_2867.
2-Dehydro-3-deoxy-L-fuconate <=> L-Fuconate. L-Fuconate <=> 2-Dehydro-3-deoxy-L-fuconate + H2O (R03688, EC 4.2.1.68). Catalysed by L-fuconate dehydratase: Oant_0319.
Phylloquinone <=> Phylloquinol. Phylloquinone + NADH + H+ <=> Phylloquinol + NAD+ (R03816, EC 1.6.5.2). Catalysed by NAD(P)H dehydrogenase (quinone): Oant_2136.
Glutaminyl-tRNA <=> L-Glutamyl-tRNA(Gln). Glutaminyl-tRNA + L-Glutamate + Orthophosphate + ADP <=> L-Glutamyl-tRNA(Gln) + L-Glutamine + ATP + H2O (R03905, EC 6.3.5.7). Catalysed by aspartyl-tRNA(Asn)/glutamyl-tRNA(Gln) amidotransferase subunit A: Oant_1293, Oant_2686, Oant_3660; aspartyl-tRNA(Asn)/glutamyl-tRNA(Gln) amidotransferase subunit B: Oant_2279; aspartyl-tRNA(Asn)/glutamyl-tRNA(Gln) amidotransferase subunit C: Oant_3662.
2',3'-Cyclic CMP <=> 3'-CMP. 2',3'-Cyclic CMP + H2O <=> 3'-CMP (R03929, EC 3.1.4.16). Catalysed by 2',3'-cyclic-nucleotide 2'-phosphodiesterase: Oant_1195.
3'-CMP <=> Cytidine. 3'-CMP + H2O <=> Cytidine + Orthophosphate (R02370, EC 3.1.3.6). Catalysed by 5'/3'-nucleotidase: Oant_2341.
3-Hydroxyisovaleryl-CoA <=> 3-Methylcrotonyl-CoA. 3-Hydroxyisovaleryl-CoA <=> 3-Methylcrotonyl-CoA + H2O (R04137, EC 4.2.1.17). Catalysed by enoyl-CoA hydratase: Oant_0715; 3-hydroxyacyl-CoA dehydrogenase / enoyl-CoA hydratase / 3-hydroxybutyryl-CoA epimerase: Oant_4031.
(2S,3S)-3-Hydroxy-2-methylbutanoyl-CoA <=> 2-Methylacetoacetyl-CoA. (2S,3S)-3-Hydroxy-2-methylbutanoyl-CoA + NAD+ <=> 2-Methylacetoacetyl-CoA + NADH + H+ (R04203, EC 1.1.1.35). Catalysed by 3-hydroxyacyl-CoA dehydrogenase: Oant_4803; 3-hydroxyacyl-CoA dehydrogenase / enoyl-CoA hydratase / 3-hydroxybutyryl-CoA epimerase: Oant_4031.
(2S,3S)-3-Hydroxy-2-methylbutanoyl-CoA <=> 2-Methylbut-2-enoyl-CoA. (2S,3S)-3-Hydroxy-2-methylbutanoyl-CoA <=> 2-Methylbut-2-enoyl-CoA + H2O (R04204, EC 4.2.1.17). Catalysed by enoyl-CoA hydratase: Oant_0715; 3-hydroxyacyl-CoA dehydrogenase / enoyl-CoA hydratase / 3-hydroxybutyryl-CoA epimerase: Oant_4031.
2-Methylbut-2-enoyl-CoA <=> (S)-2-Methylbutanoyl-CoA. (S)-2-Methylbutanoyl-CoA + Acceptor <=> 2-Methylbut-2-enoyl-CoA + Reduced acceptor (R03172, EC 1.3.8.1, 1.3.8.7). Catalysed by butyryl-CoA dehydrogenase: Oant_3106; acyl-CoA dehydrogenase: Oant_1476, Oant_4017.
trans-3-Hydroxy-L-proline <=> 1-Pyrroline-2-carboxylate. trans-3-Hydroxy-L-proline <=> 1-Pyrroline-2-carboxylate + H2O (R04374, EC 4.2.1.77). Catalysed by trans-L-3-hydroxyproline dehydratase: Oant_0439.
Phenylpropanoate <=> cis-3-(Carboxy-ethyl)-3,5-cyclo-hexadiene-1,2-diol. Phenylpropanoate + Oxygen + NADH + H+ <=> cis-3-(Carboxy-ethyl)-3,5-cyclo-hexadiene-1,2-diol + NAD+ (R06782, EC 1.14.12.19). Catalysed by 3-phenylpropionate/trans-cinnamate dioxygenase ferredoxin reductase component: Oant_3868.
5-Hydroxyindoleacetaldehyde <=> 5-Hydroxyindoleacetate. 5-Hydroxyindoleacetaldehyde + NAD+ + H2O <=> 5-Hydroxyindoleacetate + H+ + NADH (R04903, EC 1.2.1.3). Catalysed by aldehyde dehydrogenase (NAD+): Oant_1286, Oant_2836, Oant_3782.
Se-Methyl-L-selenocysteine <=> Methaneselenol. Se-Methyl-L-selenocysteine + H2O <=> Pyruvate + Ammonia + Methaneselenol (R09366, EC 4.4.1.1). Catalysed by cystathionine gamma-lyase: Oant_4374.
L-Selenocystathionine <=> Selenohomocysteine. L-Selenocystathionine + H2O <=> Selenohomocysteine + Ammonia + Pyruvate (R04941, EC 4.4.1.13). Catalysed by cysteine-S-conjugate beta-lyase: Oant_2559.
Selenohomocysteine <=> L-Selenomethionine. Selenohomocysteine + 5-Methyltetrahydropteroyltri-L-glutamate <=> L-Selenomethionine + Tetrahydropteroyltri-L-glutamate (R09365, EC 2.1.1.13). Catalysed by 5-methyltetrahydrofolate--homocysteine methyltransferase: Oant_0197.
L-Selenomethionine <=> Methaneselenol. L-Selenomethionine + H2O <=> Methaneselenol + Ammonia + 2-Oxobutanoate (R04770, EC 4.4.1.1, 4.4.1.11). Catalysed by cystathionine gamma-lyase: Oant_4374; methionine-gamma-lyase: Oant_1017.
L-Selenomethionine <=> Selenomethionyl-tRNA(Met). ATP + L-Selenomethionine + tRNA(Met) <=> AMP + Diphosphate + Selenomethionyl-tRNA(Met) (R04773, EC 6.1.1.10). Catalysed by methionyl-tRNA synthetase: Oant_2079.
2',3'-Cyclic GMP <=> Guanosine 3'-phosphate. 2',3'-Cyclic GMP + H2O <=> Guanosine 3'-phosphate (R05135, EC 3.1.4.16). Catalysed by 2',3'-cyclic-nucleotide 2'-phosphodiesterase: Oant_1195.
Guanosine 3'-phosphate <=> Guanosine. Guanosine 3'-phosphate + H2O <=> Guanosine + Orthophosphate (R02148, EC 3.1.3.6). Catalysed by 5'/3'-nucleotidase: Oant_2341.
trans-3-Chloroacrylic acid <=> trans-3-Chloroallyl aldehyde. trans-3-Chloroallyl aldehyde + H2O <=> trans-3-Chloroacrylic acid + 2 H+ (R05237, EC 1.2.1.3). Catalysed by aldehyde dehydrogenase (NAD+): Oant_1286, Oant_2836, Oant_3782.
trans-3-Chloroallyl aldehyde <=> trans-3-Chloro-2-propene-1-ol. trans-3-Chloro-2-propene-1-ol + NAD+ <=> trans-3-Chloroallyl aldehyde + NADH + H+ (R05233, EC 1.1.1.1). Catalysed by alcohol dehydrogenase: Oant_2374, Oant_3883; S-(hydroxymethyl)glutathione dehydrogenase / alcohol dehydrogenase: Oant_0144; alcohol dehydrogenase, propanol-preferring: Oant_0272.
cis-3-Chloroacrylic acid <=> cis-3-Chloroallyl aldehyde. cis-3-Chloroallyl aldehyde + H2O <=> cis-3-Chloroacrylic acid + 2 H+ (R05238, EC 1.2.1.3). Catalysed by aldehyde dehydrogenase (NAD+): Oant_1286, Oant_2836, Oant_3782.
cis-3-Chloroallyl aldehyde <=> cis-3-Chloro-2-propene-1-ol. cis-3-Chloro-2-propene-1-ol + NAD+ <=> cis-3-Chloroallyl aldehyde + NADH + H+ (R05234, EC 1.1.1.1). Catalysed by alcohol dehydrogenase: Oant_2374, Oant_3883; S-(hydroxymethyl)glutathione dehydrogenase / alcohol dehydrogenase: Oant_0144; alcohol dehydrogenase, propanol-preferring: Oant_0272.
Chloroacetic acid <=> Chloroacetaldehyde. Chloroacetaldehyde + NAD+ + H2O <=> Chloroacetic acid + NADH + H+ (R05286, EC 1.2.1.3). Catalysed by aldehyde dehydrogenase (NAD+): Oant_1286, Oant_2836, Oant_3782.
Chloroacetic acid <=> Glycolate. Chloroacetic acid + H2O <=> Glycolate + Hydrochloric acid (R05287, EC 3.8.1.2, 3.8.1.3). Catalysed by 2-haloacid dehalogenase: Oant_2700; haloacetate dehalogenase: Oant_3595.
Fluorene <=> Fluoren-9-ol. Fluorene + Oxygen + NADH + H+ <=> Fluoren-9-ol + NAD+ + H2O (R05422, EC 1.14.12.12, 1.14.12.-). Catalysed by naphthalene 1,2-dioxygenase ferredoxin reductase component: Oant_3238, Oant_4051.
cis-2-Chloro-4-carboxymethylenebut-2-en-1,4-olide <=> 2-Chloromaleylacetate. cis-2-Chloro-4-carboxymethylenebut-2-en-1,4-olide + H2O <=> 2-Chloromaleylacetate (R05511, EC 3.1.1.45). Catalysed by carboxymethylenebutenolidase: Oant_3327.
4-Chlorocatechol <=> 5-Chloro-2-hydroxymuconic semialdehyde. 4-Chlorocatechol + Oxygen <=> 5-Chloro-2-hydroxymuconic semialdehyde (R05406, EC 1.13.11.2). Catalysed by catechol 2,3-dioxygenase: Oant_2378.
Cobalt-precorrin 3 <=> Cobalt-precorrin 4. Cobalt-precorrin 3 + S-Adenosyl-L-methionine <=> Cobalt-precorrin 4 + S-Adenosyl-L-homocysteine (R05809, EC 2.1.1.131). Catalysed by cobalt-precorrin 5A hydrolase / cobalt-factor III methyltransferase / precorrin-3B C17-methyltransferase: Oant_1896.
D-Sorbitol <=> Sorbitol 6-phosphate. Protein N(pi)-phospho-L-histidine + D-Sorbitol <=> Protein histidine + Sorbitol 6-phosphate (R05820, EC 2.7.1.198). Catalysed by glucitol/sorbitol PTS system EIIA component: Oant_4111; glucitol/sorbitol PTS system EIIB component: Oant_4110; glucitol/sorbitol PTS system EIIC component: Oant_4109.
L-Allothreonine <=> Glycine. L-Allothreonine <=> Glycine + Acetaldehyde (R06171, EC 4.1.2.48). Catalysed by threonine aldolase: Oant_4278.
Anthracene <=> Anthracene-cis-1,2-dihydrodiol. Anthracene + Oxygen + NADH + H+ <=> Anthracene-cis-1,2-dihydrodiol + NAD+ (R07704, EC 1.14.12.12). Catalysed by naphthalene 1,2-dioxygenase ferredoxin reductase component: Oant_3238, Oant_4051.
(R)-Lipoate <=> Lipoyl-AMP. ATP + (R)-Lipoate <=> Diphosphate + Lipoyl-AMP (R07770, EC 6.3.1.20). Catalysed by lipoate---protein ligase: Oant_2218.
4-Fluoromuconolactone <=> 2-Maleylacetate. 4-Fluoromuconolactone + H2O <=> 2-Maleylacetate + Hydrofluoric acid (R08121, EC 3.1.1.45). Catalysed by carboxymethylenebutenolidase: Oant_3327.
Ethanol <=> Acetaldehyde. Ethanol + Ubiquinone <=> Acetaldehyde + Ubiquinol (R09479, EC 1.1.5.5). Catalysed by alcohol dehydrogenase (quinone), cytochrome c subunit: Oant_0689.
1D-chiro-Inositol <=> 1-Keto-D-chiro-inositol. 1D-chiro-Inositol + NAD+ <=> 1-Keto-D-chiro-inositol + NADH + H+ (R09951, EC 1.1.1.369). Catalysed by myo-inositol 2-dehydrogenase / D-chiro-inositol 1-dehydrogenase: Oant_3835.
Linamarin <=> Acetone cyanohydrin. Linamarin + H2O <=> Acetone cyanohydrin + beta-D-Glucose (R10040, EC 3.2.1.21). Catalysed by beta-glucosidase: Oant_2765.
2-Dehydro-3-deoxy-L-fuconate <=> 2,4-Diketo-3-deoxy-L-fuconate. 2-Dehydro-3-deoxy-L-fuconate + NAD+ <=> 2,4-Diketo-3-deoxy-L-fuconate + NADH + H+ (R10690, EC 1.1.1.434). Catalysed by 2-dehydro-3-deoxy-L-fuconate 4-dehydrogenase: Oant_0317.
(S)-2-Aminobutanoate <=> 2-Oxobutanoate. (S)-2-Aminobutanoate + 2-Oxoglutarate <=> 2-Oxobutanoate + L-Glutamate (R10991, EC 2.6.1.42). Catalysed by branched-chain amino acid aminotransferase: Oant_1646, Oant_3773.
(S)-2-Aminobutanoate <=> gamma-L-Glutamyl-L-2-aminobutyrate. ATP + L-Glutamate + (S)-2-Aminobutanoate <=> ADP + Orthophosphate + gamma-L-Glutamyl-L-2-aminobutyrate (R10993, EC 6.3.2.2). Catalysed by glutamate---cysteine ligase: Oant_2998.
gamma-L-Glutamyl-L-2-aminobutyrate <=> Ophthalmate. ATP + gamma-L-Glutamyl-L-2-aminobutyrate + Glycine <=> ADP + Orthophosphate + Ophthalmate (R10994, EC 6.3.2.3). Catalysed by glutathione synthase: Oant_0783.
(R)-Lipoate <=> Enzyme N6-(lipoyl)lysine. ATP + (R)-Lipoate + [Lipoyl-carrier protein]-L-lysine <=> Protein N6-(lipoyl)lysine + AMP + Diphosphate (R11143, EC 6.3.1.20). Catalysed by lipoate---protein ligase: Oant_2218.
H. pylori KDO2-lipid IVA <=> Stearoyl-KDO2-lipid IVA. Octadecanoyl-[acyl-carrier protein] + H. pylori KDO2-lipid IVA <=> Stearoyl-KDO2-lipid IVA + Acyl-carrier protein (R12193, EC 2.3.1.-). Catalysed by Kdo2-lipid IVA lauroyltransferase/acyltransferase: Oant_2375.
Acyl-[acyl-carrier protein] <=> Acyl phosphate. Acyl-[acyl-carrier protein] + Orthophosphate <=> Acyl phosphate + Acyl-carrier protein (R12240, EC 2.3.1.274). Catalysed by phosphate acyltransferase: Oant_2520.
(R)-Lipoate <=> Lipoylprotein. ATP + (R)-Lipoate + Glycine cleavage system H <=> Lipoylprotein + AMP + Diphosphate (R12433, EC 6.3.1.20). Catalysed by lipoate---protein ligase: Oant_2218.
Dihydrolipoate <=> Dihydrolipoyl-AMP. ATP + Dihydrolipoate <=> Dihydrolipoyl-AMP + Diphosphate (R12434). Catalysed by lipoate---protein ligase: Oant_2218.
Daidzin <=> Daidzein. Daidzin + H2O <=> Daidzein + beta-D-Glucose (R13051, EC 3.2.1.21). Catalysed by beta-glucosidase: Oant_2765.
Acyl-[acyl-carrier protein] + Malonyl-[acyl-carrier protein] <=> 3-Oxoacyl-[acyl-carrier protein] + CO2 + Acyl-carrier protein (R02768, EC 2.3.1.179, 2.3.1.41). Catalysed by 3-oxoacyl-[acyl-carrier-protein] synthase I: Oant_0740; 3-oxoacyl-[acyl-carrier-protein] synthase II: Oant_0573, Oant_2372, Oant_2373.

[Other genes on the map]
Oant_0469: cytochrome c oxidase, cbb3-type, subunit I [K00404; EC 7.1.1.9]
Oant_0468: cytochrome c oxidase, cbb3-type, subunit II [K00405]
Oant_0466: cytochrome c oxidase, cbb3-type, subunit III [K00406]
Oant_0467: Cbb3-type cytochrome oxidase component [K00407]
Oant_1623: ubiquinol-cytochrome c reductase, iron-sulfur subunit [K00411; EC 7.1.1.8]
Oant_1624: Cytochrome b/b6 domain protein [K00412]
Oant_1625: cytochrome c1 [K00413]
Oant_3543: cyd operon protein YbgT [K00424; EC 7.1.1.7]
Oant_0500: ATP synthase F0, A subunit [K02108]
Oant_2514: ATP synthase F0, A subunit [K02108]
Oant_0502: H+transporting two-sector ATPase B/B' subunit [K02109]
Oant_0503: ATP synthase F0, B subunit [K02109]
Oant_0501: H+transporting two-sector ATPase C subunit [K02110]
Oant_1103: ATP synthase F1, alpha subunit [K02111; EC 7.1.2.2, 7.2.2.1]
Oant_1105: ATP synthase F1, beta subunit [K02112; EC 7.1.2.2, 7.2.2.1]
Oant_1102: ATP synthase F1, delta subunit [K02113]
Oant_1106: ATP synthase F1, epsilon subunit [K02114]
Oant_1104: ATP synthase F1, gamma subunit [K02115]
Oant_0585: cytochrome c oxidase assembly protein CtaG/Cox11 [K02258]
